Linoleate metabolism in Homo sapiens
Subsystem of blankName (kaist-sbml/BtaSBML2964), a genome-scale metabolic model of Homo sapiens. It holds 35 reactions and 39 genes.

reaction | equation | compartment | EC | gene rule | PMID
linoleate:oxygen 9-oxidoreductase | linoleate + O2 → 9(S)-HPODE | cytosol | - | - | -
MAR02438 | 9(S)-HPODE + H+ + NADPH ⇌ 9-hydroxyoctadecadienoate + H2O + NADP+ | cytosol | 1.14.99.1 | PTGS2 or PTGS1 | -
linoleate:oxygen 11S-oxidoreductase | linoleate + O2 → 11-HpODE | cytosol | 1.13.11.45 | - | 11686005
Linoleate:oxygen 13-oxidoreductase | linoleate + O2 → 13(S)-HPODE | cytosol | 1.13.11.12, 1.13.11.33 | ALOX15 or ALOX15B | -
MAR02441 | 13(S)-HPODE + H+ + NADPH → 13(S)-HODE + H2O + NADP+ | cytosol | 1.11.1.9 | GPX7 or PRDX6 or GPX4 or GPX2 or GPX6 or GPX3 or GPX5 or GPX1 | -
MAR02442 | 13(S)-HPODE + H2O ⇌ 4-hydroperoxy-2-nonenal + nonanoic acid | cytosol | - | - | 11408659, 11686005
MAR02453 | 4-hydroperoxy-2-nonenal ⇌ 4-oxo-2-nonenal + H2O | cytosol | - | - | 11408659, 11686005
MAR02451 | 1-hydroperoxy-8-carboxyoctyl-3,4-epoxynon-(2E)-enyl-ether ⇌ 4-oxo-2-nonenal + azelaic acid + 3 H+ | cytosol | - | - | 11686005, 11408659
MAR02452 | 1-hydroperoxy-8-carboxyoctyl-3,4-epoxynon-(2E)-enyl-ether ⇌ 3,4-epoxynonanal + azelaic acid + H+ | cytosol | - | - | 11686005, 11408659
MAR02454 | 3,4-epoxynonanal ⇌ 4-hydroxy-2-nonenal | cytosol | - | - | 11686005, 11408659
MAR02443 | 13(S)-HPODE + ferricytochrome C + H+ ⇌ 13-oxy-radical-octadecadienoate + ferrocytochrome C + H2O | cytosol | - | - | -
MAR02444 | 13-oxo-(9Z,11E)-tridecadienoate + pentyl radical ⇌ 13-oxy-radical-octadecadienoate | cytosol | - | - | 11742529
MAR02445 | 12,13-epoxylinoleic acid-radical ⇌ 13-oxy-radical-octadecadienoate | cytosol | - | - | 11742529
MAR02447 | 12,13-epoxy-9-alkoxy-(10E)-octadecenoate + ferricytochrome C + H2O ⇌ 12,13-epoxy-9-hydroperoxy-(10E)-octadecenoate + ferrocytochrome C + H+ | cytosol | - | - | -
MAR02446 | 12,13-epoxy-9-hydroperoxy-(10E)-octadecenoate + monodehydroascorbate ⇌ 12,13-epoxylinoleic acid-radical + ascorbate + O2 | cytosol | - | - | 11742529
MAR02455 | H+ + linoleate + NADPH + O2 → 9(10)-EpOME + H2O + NADP+ | cytosol | 1.14.14.1 | CYP2D6 or CYP2C18 or CYP2E1 or CYP2J2 or CYP19A1 or CYP1B1 or CYP1A1 or CYP1A2 or CYP4B1 or CYP2U1 or CYP3A4 or CYP2S1 or CYP4X1 or CYP2B6 or CYP2F1 or CYP2A13 or CYP2C23 or CYP3A76 or CYP2C87 or CYP2C89 or LOC521656 | -
9(10)-EpOME hydrolase | 9(10)-EpOME + H2O ⇌ 9,10-hydroxyoctadec-12(Z)-enoate | cytosol | 3.3.2.9, 3.3.2.10 | EPHX2 or EPHX1 | 10933884
MAR02461 | 9,10-hydroxyoctadec-12(Z)-enoate + UDP-glucuronate ⇌ 9-hydroxy-10-O-D-glucuronoside-(12Z)-octadecenoate + H+ + UDP | cytosol | 2.4.1.17 | UGT2B4 or UGT1A6 or UGT3A2 or UGT1A1 | 10933884
MAR02463 | 10-hydroxy-octadec-(12Z)-enoate-9-beta-D-glucuronide + H+ + UDP ⇌ 9,10-hydroxyoctadec-12(Z)-enoate + UDP-glucuronate | cytosol | 2.4.1.17 | UGT2B4 or UGT1A6 or UGT3A2 or UGT1A1 | 10933884
MAR02467 | 12,13-hydroxyoctadec-9(z)-enoate + UDP-glucuronate ⇌ 12-hydroxy-13-O-D-glucuronoside-octadec-(9Z)-enoate + H+ + UDP | cytosol | 2.4.1.17 | UGT2B4 or UGT1A6 or UGT3A2 or UGT1A1 | 10933884
MAR02469 | 12,13-hydroxyoctadec-9(z)-enoate + UDP-glucuronate ⇌ 12-O-D-glucuronoside-13-hydroxyoctadec-(9Z)-enoate + H+ + UDP | cytosol | 2.4.1.17 | UGT2B4 or UGT1A6 or UGT3A2 or UGT1A1 | 10933884
MAR02456 | H+ + linoleate + NADPH + O2 → 9(10)-EpOME + H2O + NADP+ | endoplasmic reticulum | 1.14.14.1 | CYP2D6 or CYP2C18 or CYP2E1 or CYP2J2 or CYP19A1 or CYP1B1 or CYP1A1 or CYP1A2 or CYP4B1 or CYP2U1 or CYP3A4 or CYP2S1 or CYP4X1 or CYP2B6 or CYP2F1 or CYP2A13 or CYP2C23 or CYP3A76 or CYP2C87 or CYP2C89 or LOC521656 | -
9(10)-EpOME hydrolase | 9(10)-EpOME + H2O ⇌ 9,10-hydroxyoctadec-12(Z)-enoate | endoplasmic reticulum | 3.3.2.9, 3.3.2.10 | EPHX2 or EPHX1 | 10933884
MAR02462 | 9,10-hydroxyoctadec-12(Z)-enoate + UDP-glucuronate → 9-hydroxy-10-O-D-glucuronoside-(12Z)-octadecenoate + H+ + UDP | endoplasmic reticulum | 2.4.1.17 | UGT2B4 or UGT1A6 or UGT3A2 or UGT1A1 | 10933884
MAR02464 | 9,10-hydroxyoctadec-12(Z)-enoate + UDP-glucuronate → 10-hydroxy-octadec-(12Z)-enoate-9-beta-D-glucuronide + H+ + UDP | endoplasmic reticulum | 2.4.1.17 | UGT2B4 or UGT1A6 or UGT3A2 or UGT1A1 | 10933884
MAR02457 | H+ + linoleate + NADPH + O2 → 12(13)-EpOME + H2O + NADP+ | cytosol | 1.14.14.1 | CYP2D6 or CYP2C18 or CYP2E1 or CYP2J2 or CYP19A1 or CYP1B1 or CYP1A1 or CYP1A2 or CYP4B1 or CYP2U1 or CYP3A4 or CYP2S1 or CYP4X1 or CYP2B6 or CYP2F1 or CYP2A13 or CYP2C23 or CYP3A76 or CYP2C87 or CYP2C89 or LOC521656 | -
MAR02465 | 12(13)-EpOME + H2O ⇌ 12,13-hydroxyoctadec-9(z)-enoate | cytosol | 3.3.2.9, 3.3.2.10 | EPHX2 or EPHX1 | 10933884
MAR02458 | H+ + linoleate + NADPH + O2 → 12(13)-EpOME + H2O + NADP+ | endoplasmic reticulum | 1.14.14.1 | CYP2D6 or CYP2C18 or CYP2E1 or CYP2J2 or CYP19A1 or CYP1B1 or CYP1A1 or CYP1A2 or CYP4B1 or CYP2U1 or CYP3A4 or CYP2S1 or CYP4X1 or CYP2B6 or CYP2F1 or CYP2A13 or CYP2C23 or CYP3A76 or CYP2C87 or CYP2C89 or LOC521656 | -
MAR02466 | 12(13)-EpOME + H2O ⇌ 12,13-hydroxyoctadec-9(z)-enoate | endoplasmic reticulum | 3.3.2.9, 3.3.2.10 | EPHX2 or EPHX1 | 10933884
MAR02468 | 12,13-hydroxyoctadec-9(z)-enoate + UDP-glucuronate → 12-hydroxy-13-O-D-glucuronoside-octadec-(9Z)-enoate + H+ + UDP | endoplasmic reticulum | 2.4.1.17 | UGT2B4 or UGT1A6 or UGT3A2 or UGT1A1 | 10933884
MAR02470 | 12,13-hydroxyoctadec-9(z)-enoate + UDP-glucuronate → 12-O-D-glucuronoside-13-hydroxyoctadec-(9Z)-enoate + H+ + UDP | endoplasmic reticulum | 2.4.1.17 | UGT2B4 or UGT1A6 or UGT3A2 or UGT1A1 | 10933884
MAR02448 | 12,13-epoxy-9-alkoxy-(10E)-octadecenoate + H+ ⇌ octanoate radical + trans-4,5-epoxy-(2E)-decenal | cytosol | - | - | 11742529
MAR02449 | 12,13-epoxy-9-alkoxy-(10E)-octadecenoate + H2O → 9,10-12,13-diepoxy-octadecanoate + hydroxide | cytosol | - | - | 11686005, 11408659
MAR02450 | 9,10-12,13-diepoxy-octadecanoate + O2 → 1-hydroperoxy-8-carboxyoctyl-3,4-epoxynon-(2E)-enyl-ether | cytosol | - | - | 11686005, 11408659
MAR03830 | 9,10-12,13-diepoxy-octadecanoate → 12,13-epoxy-9-alkoxy-(10E)-octadecenoate + H+ | cytosol | 4.2.1.17 | - | 11408659, 11686005